One subsystem of 1249651.3 (emmamglass/PATHGENN), a genome-scale metabolic model of Ehrlichia chaffeensis str. Heartland: 12 reactions and 13 genes.
The model file names no subsystems; reactions are grouped by the subsystem or pathway that their identifiers have in BiGG, VMH, KEGG or MetaCyc, so a group may be only a fragment of its pathway.
The model names genes by KEGG entries, such as ech:ECH_0641. These are probably homologs, not this organism's own genes.

1. Malate Dehydrogenase (Nad), EC 1.1.1.299, 1.1.1.37
   L-Malate + NAD ⇌ Oxaloacetate + NADH + H+  (cytosol)
   Genes: ech:ECH_0641

2. Citrate Synthase, EC 2.3.3.1, 2.3.3.16, 2.3.3.3
   H2O + Acetyl-CoA + Oxaloacetate → CoA + H+ + Citrate  (cytosol)
   Genes: ech:ECH_0124

3. Aconitate Hydratase, EC 4.2.1.3, 4.2.1.4
   Citrate ⇌ H2O + cis-Aconitate  (cytosol)
   Genes: ech:ECH_1031

4. Aconitate Hydratase, Cytoplasmic, Putative / Citrate Hydro-Lyase/Aconitase, Putative, EC 4.2.1.3
   cis-Aconitate + H2O ⇌ Isocitrate  (cytosol)
   Genes: ech:ECH_1031

5. Isocitrate:Nadp+ Oxidoreductase, EC 1.1.1.42
   Isocitrate + NADP ⇌ NADPH + H+ + Oxalosuccinate  (cytosol)
   Genes: ech:ECH_1114

6. IDH (ambiguous), EC 1.1.1.42, 4.1.1.-
   Oxalosuccinate + H+ → CO2 + 2-Oxoglutarate  (cytosol)
   Genes: ech:ECH_1114

7. 2-Oxoglutarate Dehydrogenase E1 Component, Putative / Oxoglutarate Decarboxylase, Putative / Alpha-Ketoglutaric Dehydrogenase, Putative, EC 1.2.4.2
   2-Oxoglutarate + TPP + H+ → 3-Carboxy-1-hydroxypropyl-ThPP + CO2  (cytosol)
   Genes: ech:ECH_0832

8. 2-oxoglutarate dehydrogenase E1 component, putative / oxoglutarate decarboxylase, putative / alpha-ketoglutaric dehydrogenase, putative, EC 1.2.4.2
   3-Carboxy-1-hydroxypropyl-ThPP + Enzyme N6-(lipoyl)lysine ⇌ TPP + S-Succinyldihydrolipoamide-E  (cytosol)
   Genes: ech:ECH_0832

9. 2-oxoacid dehydrogenase family protein, EC 2.3.1.61
   Succinyl-CoA + Dihydrolipoamide-E ⇌ S-Succinyldihydrolipoamide-E + CoA  (cytosol)
   Genes: ech:ECH_1065

10. Complex_II, EC 1.3.5.1
   Succinate + Q ⇌ Fumarate + QH2  (cytosol)
   Genes: ech:ECH_0917 or ech:ECH_0918 or ech:ECH_0316 or echa:ECHHL_0263

11. Fumarate Hydratase, EC 4.2.1.2
   L-Malate ⇌ H2O + Fumarate  (cytosol)
   Genes: ech:ECH_0376

12. Succinate Thiokinase, EC 6.2.1.5
   ATP + CoA + Succinate ⇌ ADP + Phosphate + Succinyl-CoA  (cytosol)
   Genes: ech:ECH_0980 or ech:ECH_0979

Genes: ech:ECH_0641, ech:ECH_0917, ech:ECH_0918, ech:ECH_0316, echa:ECHHL_0263, ech:ECH_0980, ech:ECH_0979, ech:ECH_1065, ech:ECH_1114, ech:ECH_1031, ech:ECH_0376, ech:ECH_0832, ech:ECH_0124

Subsystem: Citrate cycle (TCA cycle)